Organism: Stenotrophomonas maltophilia
Category: Metabolite Pathway / Metabolic
Propagated by homology from SMP0653493

Summary
The metabolism of 1-Acyl-sn-glycero-3-phosphoethanolamine compounds represents a tightly coordinated sequence of biosynthetic and degradative processes that connect lipid metabolism with central carbon pathways such as glycolysis. The pathway typically begins with the formation of glycerol 3-phosphate, generated through the NADPH-dependent reduction of dihydroxyacetone phosphate (DHAP) by glycerol-3-phosphate dehydrogenase, linking the lipid pathway to glycolytic intermediates. This glycerol 3-phosphate then serves as a foundational scaffold for phospholipid biosynthesis. In the first acylation step, glycerol-3-phosphate acyltransferase transfers an acyl group from a corresponding acyl-CoA (such as lauroyl-, myristoyl-, or palmitoyl-CoA) to the sn-1 position, producing a lysophosphatidic acid (LysoPA) species. A second acyl chain, typically unsaturated, is added at the sn-2 position by 1-acylglycerol-3-phosphate O-acyltransferase, forming a fully acylated phosphatidic acid (PA). This PA is then activated by CDP-diglyceride synthetase using cytidine triphosphate (CTP) to yield CDP-diacylglycerol (CDP-DG), a key intermediate in the biosynthesis of phospholipids. Through the action of phosphatidylserine synthase, L-serine is incorporated to form phosphatidylserine (PS), which is subsequently decarboxylated by phosphatidylserine decarboxylase to produce phosphatidylethanolamine (PE). This PE can then undergo N-acylation of its ethanolamine headgroup, catalyzed by phospholipase A1, which transfers an additional acyl group (often saturated) from an acyl-CoA to form 1-Acyl-sn-glycero-3-phosphoethanolamine (N-acyl-PE). At this point, the N-acyl-PE molecule may function as a membrane-associated signaling or structural lipid. However, it can also be routed back into central metabolism. Glycerophosphoryl diester phosphodiesterase hydrolyzes the compound to yield 1-acyl-sn-glycerol 3-phosphate, ethanolamine, and a proton. The liberated ethanolamine is further catabolized by ethanolamine ammonia-lyase, which converts it into acetaldehyde and ammonia. Acetaldehyde is then oxidized by acetaldehyde dehydrogenase in the presence of NAD⁺ and Coenzyme A to form acetyl-CoA, a core metabolic intermediate that feeds directly into the TCA cycle or glycolysis via the acetyl-CoA.

Pathway: 1-Acyl-sn-glycero-3-phosphoglycerol (N-C12:0) metabolism (SMP0683187)